Nitrogen cycle - Corynebacterium pseudotuberculosis 3/99-5
KEGG pathway cpl01310
Organism: Corynebacterium pseudotuberculosis 3/99-5 (Prokaryotes > Bacteria > Actinomycetota > Corynebacterium)
Genes are placed on KEGG's reference pathway by orthology. The organism may not use every step.
Class: Pathway map

This map is essentially the same as map00910 Nitrogen metabolism, but an emphasis here is how chemical compounds are transformed as a biogeochemical cycle and how different microorganisms are involved in specific transformation processes represented by KEGG module M numbers. They include: nitrogen fixation of converting atmospheric nitrogen to ammonia by diazotrophs, such as Rhizobium and Klebsiella, nitrification or oxidation of ammonia to nitrite and nitrate by denitrifying bacteria, such as Nitrosospira, denitrification or reduction of nitrate ultimately to molecular nitrogen by denitrifying bacteria, such as Pseudomonas, dissimilatory nitrate reduction from nitrate to ammonia by many bacteria including Enterobacteria, and annamox or anaerobic ammonium oxidation for conversion of nitrite and ammonium ion directly to molecular nitrogen by certain Planctomycetota. In the nitrogen cycle, eukaryotes are involved only in the energy-consuming assimilatory nitrate reduction. More details of organism groups responsible for each transformation step can be viewed from Taxonomy mapping.

## Reactions
- Nitrite => Nitric oxide. Nitric oxide + H2O + Ferricytochrome c <=> Nitrite + Ferrocytochrome c + H+ (R00783, EC 1.7.2.1). Catalysed by nitrite reductase (NO-forming): aniA (Cp3995_0569).
- Nitrite => Nitric oxide. Nitric oxide + H2O + Oxidized azurin <=> Nitrite + Reduced azurin + H+ (R00785, EC 1.7.2.1). Catalysed by nitrite reductase (NO-forming): aniA.
- Nitric oxide => Nitrous oxide. 2 Nitric oxide + 2 Ferrocytochrome c + 2 H+ <=> Nitrous oxide + 2 Ferricytochrome c + H2O (R00294, EC 1.7.2.5). Catalysed by nitric oxide reductase subunit B: norB (Cp3995_0128).
- Nitrite => Ammonia. Ammonia + 2 H2O + 6 Ferricytochrome c <=> Nitrite + 6 Ferrocytochrome c + 6 H+ (R05712, EC 1.7.2.2). Catalysed by nitrite reductase (cytochrome c-552): nrfA (Cp3995_1897); cytochrome c nitrite reductase small subunit: nrfC (Cp3995_1898).
